LF82 (PaulineGHG/aucomana): GDP-mannose biosynthesis
Organism: an organism or community that the file does not name
4 reactions and 6 genes.

1. GTP:alpha-D-mannose-1-phosphate guanylyltransferase (2.7.7.13-RXN)
   H+ + GTP + α-D-mannose 1-phosphate → GDP-α-D-mannose + diphosphate  (cytosol)
   Genes: LF82_0345

2. glucose-6-phosphate isomerase (PGLUCISOM-RXN)
   D-glucopyranose 6-phosphate ⇌ β-D-fructofuranose 6-phosphate  (cytosol)
   Genes: LF82_1629

3. Mannose-6-phosphate isomerase (MANNPISOM-RXN)
   D-mannopyranose 6-phosphate ⇌ β-D-fructofuranose 6-phosphate  (cytosol)
   Genes: LF82_1270

4. Phosphomannomutase (PHOSMANMUT-RXN)
   α-D-mannose 1-phosphate ⇌ D-mannopyranose 6-phosphate  (cytosol)
   Genes: (LF82_0346) or (LF82_0843) or (LF82_2649)

Genes: LF82_0345, LF82_1270, LF82_1629, LF82_0346, LF82_0843, LF82_2649